# Phenylalanine, tyrosine and tryptophan biosynthesis - Rickettsia rickettsii Hino
KEGG pathway rrn00400
Organism: Rickettsia rickettsii Hino (Prokaryotes > Bacteria > Alphaproteobacteria > Rickettsia)
The steps and any description are KEGG's general ones. This genome's genes are matched to them by orthology.
Class: Metabolism > Amino acid metabolism

[Reactions]
* Phenylpyruvate <=> L-Phenylalanine. L-Phenylalanine + 2-Oxoglutarate <=> Phenylpyruvate + L-Glutamate (R00694, EC 2.6.1.1). Catalysed by aspartate aminotransferase: RPJ_00690.
* 3-(4-Hydroxyphenyl)pyruvate <=> L-Tyrosine. L-Tyrosine + 2-Oxoglutarate <=> 3-(4-Hydroxyphenyl)pyruvate + L-Glutamate (R00734, EC 2.6.1.1). Catalysed by aspartate aminotransferase: RPJ_00690.
